Styrene degradation in Synechococcus sp. (strain RCC307)
Subsystem of Path2Models BMID000000140568, a genome-scale metabolic model of Synechococcus sp. (strain RCC307). It holds 1 reaction and 1 gene.
The model assigns no subsystems; reactions are grouped by the KEGG pathway of their KEGG reaction, so a group may be only a fragment of its pathway. Arrows are two-way because the pipeline did not curate directions.

reaction | equation | compartment | EC | gene rule | PMID
phenylacetonitrile aminohydrolase | 2 H2O + phenylacetonitrile <-> NH4(+) + phenylacetate | intracellular | 3.5.5.1 | SynRCC307_1156 | -